One subsystem of SRR9205781.asm1 (Gibbons-Lab/2021_microbiome_course_data), a genome-scale metabolic model of an organism or community that the file does not name: 3 reactions and 2 genes.
The model file names no subsystems; reactions are grouped by the subsystem or pathway that their identifiers have in BiGG, VMH, KEGG or MetaCyc, so a group may be only a fragment of its pathway.

1. Amidase, EC 3.5.1.4
   Acetamide + H2O → Acetate + Ammonium  (cytosol)
   Genes: k141_19_47

2. Choline dehydrogenase, EC 1.1.1.1
   Choline + NAD+ → Betaine aldehyde + H+ + NADH  (cytosol)
   Genes: k141_74_68

3. NH4OH dissociation
   H+ + Ammonium hydroxide ⇌ H2O + Ammonium  (cytosol)

Subsystem: Other Amino Acid Metabolism